54007.0 (lanl/friendlyNets): Glyoxylate and dicarboxylate metabolism
Organism: Anaerococcus octavius
3 reactions and 3 genes.
The model file names no subsystems; reactions are grouped by the subsystem or pathway that their identifiers have in BiGG, VMH, KEGG or MetaCyc, so a group may be only a fragment of its pathway.

- (R)-3-Hydroxybutanoyl-CoA ⇌ Crotonyl-CoA + H2O in the cytosol. (3R)-3-Hydroxybutanoyl-CoA hydro-lyase (EC 4.2.1.55), encoded by WP_101539318.1.
- O2 + 2 H2O → 2 H2O2 in the cytosol. hydrogen-peroxide:hydrogen-peroxide oxidoreductase (EC 1.11.1.21, 1.11.1.6), encoded by WP_101540643.1.
- 2-Phosphoglycolate + H2O → Glycolate + Phosphate in the cytosol. 2-Phosphoglycolate phosphohydrolase (EC 3.1.3.18), encoded by WP_101540714.1.